One subsystem of AGORA2 Enterococcus faecalis ERV62, a genome-scale metabolic model of Enterococcus faecalis ERV62, version 2.01: 3 reactions and 4 genes.

- (S)-2-Acetolactate + H+ → (R)-Acetoin + CO2 in the cytosol. acetolactate decarboxylase (EC 4.1.1.5), encoded by WP_002366507.1 or HMPREF1335_RS11835.
- (R)-Acetoin + CoA + NAD+ ⇌ Acetaldehyde + Acetyl-CoA + H+ + NADH in the cytosol. acetoin dehydrogenase complex (EC 2.3.1.190), no gene assigned.
- ATP + Butyrate ⇌ ADP + Butanoyl phosphate in the cytosol. Butyrate kinase, reversible (EC 2.7.2.7), encoded by WP_002369343.1 or HMPREF1335_RS07320.

Subsystem: Butanoate metabolism